Reactions with no subsystem in Lactiplantibacillus plantarum (part 2 of 2)
Subsystem of Lactobacillus plantarum strain RI-146 (Tjmoutinho/Lactobacillus), a genome-scale metabolic model of Lactiplantibacillus plantarum. It holds 291 reactions and 245 genes.

reaction | equation | compartment | EC | gene rule | PMID
rxn05377_c: 12-methyl-3-hydroxy-tetra-decanoyl-ACP hydro-lyase | 12-methyl-3-hydroxy-tetra-decanoyl-ACP => H2O + 12-methyl-trans-tetra-dec-2-enoyl-ACP | cytosol | 4.2.1.0 | - | -
rxn05437_c: 12-methyl-trans-tetra-dec-2-enoyl-ACP:NAD+ oxidoreductase (A-specific) | NADH + H+ + 12-methyl-trans-tetra-dec-2-enoyl-ACP => NAD + 12-methyl-tetra-decanoyl-ACP | cytosol | 1.3.1.0 | 1590_._378_._peg_._706 | -
rxn05379_c: 12-methyl-tetra-decanoyl-ACP:malonyl-[acyl-carrier-protein] C-acyltransferase (decarboxylating) | Malonyl-acyl-carrierprotein- + 12-methyl-tetra-decanoyl-ACP => CO2 + ACP + 14-methyl-3-oxo-hexa-decanoyl-ACP | cytosol | 2.3.1.0 | (1590_._378_._peg_._1794 or 1590_._378_._peg_._696) and 1590_._378_._peg_._700 | -
rxn05380_c: 14-methyl-3-oxo-hexa-decanoyl-ACP:NADP+ oxidoreductase | NADPH + H+ + 14-methyl-3-oxo-hexa-decanoyl-ACP => NADP + 14-methyl-3-hydroxy-hexa-decanoyl-ACP | cytosol | 1.1.1.0 | - | -
rxn05381_c: 14-methyl-3-hydroxy-hexa-decanoyl-ACP hydro-lyase | 14-methyl-3-hydroxy-hexa-decanoyl-ACP => H2O + 14-methyl-trans-hexa-dec-2-enoyl-ACP | cytosol | 4.2.1.0 | - | -
rxn05438_c: 14-methyl-trans-hexa-dec-2-enoyl-ACP:NAD+ oxidoreductase (A-specific) | NADH + H+ + 14-methyl-trans-hexa-dec-2-enoyl-ACP => NAD + 14-methyl-hexa-decanoyl-ACP | cytosol | 1.3.1.0 | 1590_._378_._peg_._706 | -
rxn13783_c: DNA replication | => DNA replication | cytosol | - | (1590_._378_._peg_._3015 or 1590_._378_._peg_._3016) and 1590_._378_._peg_._111 and 1590_._378_._peg_._113 and 1590_._378_._peg_._114 and 1590_._378_._peg_._117 and 1590_._378_._peg_._1172 and 1590_._378_._peg_._118 and 1590_._378_._peg_._1183 and 1590_._378_._peg_._1661 and 1590_._378_._peg_._2763 and 1590_._378_._peg_._2764 and 1590_._378_._peg_._2771 and 1590_._378_._peg_._2796 and 1590_._378_._peg_._2805 and 1590_._378_._peg_._2806 and 1590_._378_._peg_._3089 and 1590_._378_._peg_._442 and 1590_._378_._peg_._647 and 1590_._378_._peg_._663 | -
rxn03046_c: ATP:guanidinoethyyl-methyl-phosphate phosphotransferase | ATP + Guanidinoethyl methyl phosphate <=> ADP + H+ + N'-Phosphoguanidinoethyl methyl phosphate | cytosol | 2.7.3.7 | 1590_._378_._peg_._2728 | -
rxn00771_c: ATP:D-ribose-5-phosphate 1-phosphotransferase | ATP + H+ + ribose-5-phosphate <=> ADP + Ribose 1,5-bisphosphate | cytosol | 2.7.1.18 | 1590_._378_._peg_._2928 | -
rxn10304_c: isopentadecanoyl-lipoteichoic acid synthesis (n=24), linked, glucose substituted | 24 UDP-glucose + Isopentadecanoyllipoteichoic acid (n=24), linked, unsubstituted <=> 24 UDP + Isopentadecanoyllipoteichoic acid (n=24), linked, glucose substituted | cytosol | 2.4.1.52 | 1590_._378_._peg_._2409 or 1590_._378_._peg_._2410 or 1590_._378_._peg_._2411 or 1590_._378_._peg_._2416 | -
rxn10225_c: isohexadecanoyl-phosphatidate cytidylyltransferase | CTP + 1,2-diisohexadecanoyl-sn-glycerol 3-phosphate <=> PPi + H+ + CDP-1,2-diisohexadecanoylglycerol | cytosol | 2.7.7.41 | 1590_._378_._peg_._3340 | -
rxn03463_c: rxn03463 | CMP-N-acetylneuraminate + GT1a <=> CMP + H+ + GQ1 | cytosol | 2.4.99.8 | 1590_._378_._peg_._635 | -
rxn03465_c: Acylneuraminyl hydrolase | Neu5Ac + GT1b <=> H2O + GQ1 | cytosol | 3.2.1.18 | 1590_._378_._peg_._173 | -
rxn00816_c: Lactose galactohydrolase | H2O + LACT <=> D-Glucose + Galactose | cytosol | 3.2.1.108, 3.2.1.23 | 1590_._378_._peg_._1977 or 1590_._378_._peg_._1990 or 1590_._378_._peg_._1976 or 1590_._378_._peg_._1990 | -
rxn08934_c: Maltodextrin glucosidase (maltopentaose) | H2O + Maltopentaose <=> D-Glucose + Maltotetraose | cytosol | - | 1590_._378_._peg_._1303 or 1590_._378_._peg_._1318 or 1590_._378_._peg_._1321 or 1590_._378_._peg_._175 | -
rxn08935_c: Maltodextrin glucosidase (maltohexaose) | H2O + Maltohexaose <=> D-Glucose + Maltopentaose | cytosol | - | 1590_._378_._peg_._1303 or 1590_._378_._peg_._1318 or 1590_._378_._peg_._1321 or 1590_._378_._peg_._175 | -
rxn08933_c: Maltodextrin glucosidase (maltotetraose) | H2O + Maltotetraose <=> D-Glucose + Amylotriose | cytosol | - | 1590_._378_._peg_._1303 or 1590_._378_._peg_._1318 or 1590_._378_._peg_._1321 or 1590_._378_._peg_._175 | -
rxn00223_c: D-glucose aldose-ketose-isomerase | D-Glucose <=> D-Fructose | cytosol | 5.3.1.5 | 1590_._378_._peg_._1101 | -
rxn00547_c: ATP:D-fructose 6-phosphotransferase | ATP + D-Fructose <=> ADP + H+ + D-fructose-6-phosphate | cytosol | 2.7.1.1, 2.7.1.4 | 1590_._378_._peg_._1313 or 1590_._378_._peg_._1484 or 1590_._378_._peg_._166 | -
rxn00557_c: ITP:D-fructose-6-phosphate 1-phosphotransferase | ITP + D-fructose-6-phosphate <=> H+ + IDP + D-fructose-1,6-bisphosphate | cytosol | 2.7.1.11 | 1590_._378_._peg_._2393 or 1590_._378_._peg_._333 | -
rxn00556_c: UTP:D-fructose-6-phosphate 1-phosphotransferase | UTP + D-fructose-6-phosphate <=> UDP + H+ + D-fructose-1,6-bisphosphate | cytosol | 2.7.1.11 | 1590_._378_._peg_._2393 or 1590_._378_._peg_._333 | -
rxn04043_c: ADP:D-fructose-6-phosphate 1-phosphotransferase | ADP + D-fructose-6-phosphate <=> AMP + 2 H+ + D-fructose-1,6-bisphosphate | cytosol | 2.7.1.146 | 1590_._378_._peg_._144 or 1590_._378_._peg_._2192 | -
rxn00554_c: CTP:D-fructose-6-phosphate 1-phosphotransferase | CTP + D-fructose-6-phosphate <=> H+ + CDP + D-fructose-1,6-bisphosphate | cytosol | 2.7.1.11 | 1590_._378_._peg_._2393 or 1590_._378_._peg_._333 | -
rxn00546_c: D-Mannitol-1-phosphate:NAD+ 5-oxidoreductase | NAD + D-mannitol-1-phosphate <=> NADH + H+ + D-fructose-6-phosphate | cytosol | 1.1.1.17 | 1590_._378_._peg_._1358 or 1590_._378_._peg_._1358 | -
rxn00559_c: D-mannose-6-phosphate aldose-ketose-isomerase | D-mannose-6-phosphate <=> D-fructose-6-phosphate | cytosol | 5.3.1.8 | 1590_._378_._peg_._2925 | -
rxn00558_c: D-glucose-6-phosphate aldose-ketose-isomerase | D-glucose-6-phosphate <=> D-fructose-6-phosphate | cytosol | 5.3.1.9 | 1590_._378_._peg_._1101 | -
rxn08936_c: Maltodextrin glucosidase (maltoheptaose) | H2O + Maltoheptaose <=> D-Glucose + Maltohexaose | cytosol | - | 1590_._378_._peg_._1303 or 1590_._378_._peg_._1318 or 1590_._378_._peg_._1321 or 1590_._378_._peg_._175 | -
rxn09978_c: beta-glucosidase (methyl-alpha-D-glucoside) | H2O + alpha-Methyl-D-glucoside <=> D-Glucose + Methanol | cytosol | 3.2.1.21 | 1590_._378_._peg_._173 | -
rxn09979_c: beta-glucosidase | H2O + beta-Methylglucoside <=> D-Glucose + Methanol | cytosol | 3.2.1.21 | 1590_._378_._peg_._173 | -
rxn03462_c: Gal-beta1->3GalNAc-beta1->4Gal-beta1->4Glc-beta1->1'Cer galactohydrolase | H2O + GA1 <=> Galactose + GA2 | cytosol | 3.2.1.23 | 1590_._378_._peg_._1990 | -
rxn06752_c: rxn06752 | H2O + GM2 <=> Neu5Ac + GA2 | cytosol | 3.2.1.18 | 1590_._378_._peg_._173 | -
rxn06394_c: rxn06394 | Neu5Ac + LacCer <=> H2O + GM3 | cytosol | 3.2.1.18 | 1590_._378_._peg_._173 | -
rxn03467_c: rxn03467 | H2O + GT1b <=> Neu5Ac + GD1b | cytosol | 3.2.1.18 | 1590_._378_._peg_._173 | -
rxn06760_c: rxn06760 | Neu5Ac + GM1 <=> H2O + GD1a | cytosol | 3.2.1.18 | 1590_._378_._peg_._173 | -
rxn03185_c: rxn03185 | CMP-N-acetylneuraminate + GD1a <=> CMP + H+ + GT1b | cytosol | 2.4.99.8 | 1590_._378_._peg_._635 | -
rxn06759_c: rxn06759 | CMP-N-acetylneuraminate + GM1 <=> CMP + H+ + GD1b | cytosol | 2.4.99.8 | 1590_._378_._peg_._635 | -
rxn05814_c: ATP:nucleoside-phosphate phosphotransferase | ATP + Nucleoside phosphate <=> ADP + NDP | cytosol | 2.7.4.4 | 1590_._378_._peg_._644 | -
rxn10317_c: myristoyl-lipoteichoic acid synthesis (n=24), unlinked, D-alanine substituted | 24 ATP + 24 D-Alanine + Myristoyllipoteichoic acid (n=24), linked, unsubstituted => 24 PPi + 24 AMP + 50 H+ + Myristoyllipoteichoic acid (n=24), linked, D-alanine substituted | cytosol | - | 1590_._378_._peg_._3310 | -
rxn00953_c: L-Serine hydro-lyase (adding homocysteine) | L-Serine + Homocysteine <=> H2O + Cystathionine | cytosol | 4.2.1.22 | 1590_._378_._peg_._1369 or 1590_._378_._peg_._1369 | -
rxn08308_c: CDP-diacylglycerol synthetase (n-C14:1) | CTP + 1,2-ditetradec-7-enoyl-sn-glycerol 3-phosphate <=> PPi + H+ + CDP-1,2-ditetradec-7-enoylglycerol | cytosol | 2.7.7.41 | 1590_._378_._peg_._3340 | -
rxn08971_c: NADH dehydrogenase (menaquinone-8 & 0 protons) | NADH + H+ + Menaquinone 8 => NAD + Menaquinol 8 | cytosol | 1.6.5.3 | 1590_._378_._peg_._1418 | -
rxn08976_c: quinone reductase | NADH + H+ + 2-Demethylmenaquinone 8 => NAD + 2-Demethylmenaquinol 8 | cytosol | 1.6.5.2, 1.6.5.3 | 1590_._378_._peg_._1418 | -
rxn02687_c: rxn02687 | NAD + (R)-Mandelate <=> NADH + H+ + Benzoylformate | cytosol | 1.1.1.379, 1.2.1.- | 1590_._378_._peg_._1045 | -
rxn02703_c: ATP:sedoheptulose 1-phosphotransferase | ATP + Volemulose <=> ADP + Sedoheptulose 1-phosphate | cytosol | 2.7.1.3 | 1590_._378_._peg_._2673 | -
rxn08521_c: reduced-riboflavin:NAD+ oxidoreductase | NADH + 2 H+ + Riboflavin <=> NAD + Reduced riboflavin | cytosol | 1.5.1.30, 1.5.1.41 | 1590_._378_._peg_._632 | -
rxn02113_c: 2-Acetolactate carboxy-lyase | H+ + ALCTT => CO2 + ACTN | cytosol | 4.1.1.5 | 1590_._378_._peg_._3320 | -
rxn10060_c: NAD kinase (dTTP) | NAD + TTP <=> NADP + H+ + dTDP | cytosol | 2.7.1.23 | 1590_._378_._peg_._2506 | -
rxn12638_c: methionyl aminopeptidase | H2O + gly-pro-L => Glycine + L-Proline | cytosol | - | 1590_._378_._peg_._1370 or 1590_._378_._peg_._628 | -
rxn10222_c: isotetradecanoyl-phosphatidate cytidylyltransferase | CTP + 1,2-diisotetradecanoyl-sn-glycerol 3-phosphate <=> PPi + H+ + CDP-1,2-diisotetradecanoylglycerol | cytosol | 2.7.7.41 | 1590_._378_._peg_._3340 | -
rxn08792_c: lactate oxidation | L-Lactate + Ubiquinone-8 => Pyruvate + Ubiquinol-8 | cytosol | 1.1.2.3 | 1590_._378_._peg_._1704 or 1590_._378_._peg_._1846 or 1590_._378_._peg_._2955 or 1590_._378_._peg_._3131 or 1590_._378_._peg_._404 | -
rxn02185_c: 2-Acetolactate pyruvate-lyase (carboxylating) | TPP + ALCTT <=> Pyruvate + 2-Hydroxyethyl-ThPP | cytosol | 2.2.1.6 | 1590_._378_._peg_._328 | -
rxn03848_c: Biuret amidohydrolase | H2O + H+ + Biuret <=> CO2 + NH3 + Urea | cytosol | 3.5.1.84 | 1590_._378_._peg_._2477 or 1590_._378_._peg_._853 | -
rxn00798_c: D-ribose aldose-ketose-isomerase | D-Ribose <=> D-Ribulose | cytosol | 5.3.1.20 | 1590_._378_._peg_._682 | -
rxn10322_c: isopentadecanoyl-lipoteichoic acid synthesis (n=24), unlinked, D-alanine substituted | 24 ATP + 24 D-Alanine + Isopentadecanoyllipoteichoic acid (n=24), linked, unsubstituted => 24 PPi + 24 AMP + 48 H+ + Isopentadecanoyllipoteichoic acid (n=24), linked, D-alanine substituted | cytosol | - | 1590_._378_._peg_._3310 | -
rxn05450_c: 14-methyl-trans-pentadec-2-enoyl-ACP:NAD+ oxidoreductase (A-specific) | NADH + H+ + 14-methyl-trans-pentadec-2-enoyl-ACP => NAD + 14-methyl-pentadecanoyl-ACP | cytosol | 1.3.1.0 | 1590_._378_._peg_._706 | -
rxn03406_c: Undecaprenyl-diphospho-N-acetylmuramoyl-(N-acetylglucosamine)- | ATP + NH3 + Undecaprenyl-diphospho-N-acetylmuramoyl-(N-acetylglucosamine)-L-alanyl-D-glutamyl-L-lysyl-D-alanyl-D-alanine => ADP + Phosphate + H+ + Undecaprenyl-diphospho-N-acetylmuramoyl-(N-acetylglucosamine)-L-alanyl-D-glutaminyl-L-lysyl-D-alanyl-D-alanine | cytosol | 6.3.1.2 | 1590_._378_._peg_._616 | -
rxn05448_c: 10-methyl-trans-undec-2-enoyl-ACP:NAD+ oxidoreductase (A-specific) | NADH + H+ + 10-methyl-trans-undec-2-enoyl-ACP => NAD + 10-methyl-undecanoyl-ACP | cytosol | 1.3.1.0 | 1590_._378_._peg_._706 | -
rxn05425_c: 10-methyl-undecanoyl-ACP:malonyl-[acyl-carrier-protein] C-acyltransferase (decarboxylating) | Malonyl-acyl-carrierprotein- + 10-methyl-undecanoyl-ACP => CO2 + ACP + 12-methyl-3-oxo-tridecanoyl-ACP | cytosol | 2.3.1.0 | (1590_._378_._peg_._1794 or 1590_._378_._peg_._696) and 1590_._378_._peg_._700 | -
rxn05446_c: 6-methyl-trans-hept-2-enoyl-ACP:NAD+ oxidoreductase (A-specific) | NADH + H+ + 6-methyl-trans-hept-2-enoyl-ACP => NAD + 6-methyl-heptanoyl-ACP | cytosol | 1.3.1.0 | 1590_._378_._peg_._706 | -
rxn05417_c: 6-methyl-heptanoyl-ACP:malonyl-[acyl-carrier-protein] C-acyltransferase (decarboxylating) | Malonyl-acyl-carrierprotein- + 6-methyl-heptanoyl-ACP => CO2 + ACP + 8-methyl-3-oxo-nonanoyl-ACP | cytosol | 2.3.1.0 | (1590_._378_._peg_._1794 or 1590_._378_._peg_._696) and 1590_._378_._peg_._700 | -
rxn09562_c: guanylate kinase (GMP:dATP) | H+ + dATP + GMP <=> GDP + dADP | cytosol | - | 1590_._378_._peg_._644 | -
rxn03282_c: rxn03282 | NAD + 5beta-Cholestane-3alpha,7alpha,26-triol <=> NADH + H+ + 3alpha,7alpha-Dihydroxy-5beta-cholestan-26-al | cytosol | 1.1.1.1 | 1590_._378_._peg_._142 or 1590_._378_._peg_._1432 or 1590_._378_._peg_._2234 or 1590_._378_._peg_._285 or 1590_._378_._peg_._690 | -
rxn01259_c: Isomaltose 6-alpha-D-glucanohydrolase | H2O + Brachiose => 2 D-Glucose | cytosol | 3.2.1.10 | 1590_._378_._peg_._1303 or 1590_._378_._peg_._1318 or 1590_._378_._peg_._1321 or 1590_._378_._peg_._175 | -
rxn13784_c: RNA transcription | => RNA transcription | cytosol | - | 1590_._378_._peg_._120 and 1590_._378_._peg_._3278 and 1590_._378_._peg_._3333 and 1590_._378_._peg_._339 and 1590_._378_._peg_._340 and 1590_._378_._peg_._372 and 1590_._378_._peg_._662 and 1590_._378_._peg_._86 and 1590_._378_._peg_._87 | -
rxn11684_c: farnesyl-diphosphate:farnesyl-diphosphate farnesyltransferase (4,4'-diapophytoene forming) | 2 PPi + 2 H+ + Dehydrosqualene => 2 Farnesyldiphosphate | cytosol | 2.5.1.96 | 1590_._378_._peg_._1455 | -
rxn02584_c: N-Methylhexanamide amidohydrolase | H2O + N-Methylhexanamide <=> Methanamine + Hexanoate | cytosol | 3.5.1.39 | 1590_._378_._peg_._2995 | -
rxn08306_c: CDP-diacylglycerol synthetase (n-C12:0) | CTP + 1,2-didodecanoyl-sn-glycerol 3-phosphate <=> PPi + H+ + CDP-1,2-didodecanoylglycerol | cytosol | 2.7.7.41 | 1590_._378_._peg_._3340 | -
rxn02379_c: alpha-D-Hexose 1-phosphate 1,6-phosphomutase | alpha-D-Hexose 1-phosphate <=> alpha-D-Hexose 6-phosphate | cytosol | 5.4.2.2 | 1590_._378_._peg_._55 or 1590_._378_._peg_._92 | -
rxn05735_c: aldehyde dehydrogenase (aminoacetaldehyde, NAD) | H2O + NAD + Aminoacetaldehyde => NADH + Glycine + 2 H+ | cytosol | - | 1590_._378_._peg_._70 | -
rxn01133_c: Acetyl-CoA:maltose O-acetyltransferase | Acetyl-CoA + Maltose => CoA + Acetyl-maltose | cytosol | 2.3.1.79 | 1590_._378_._peg_._1921 | -
rxn10321_c: isotetradecanoyl-lipoteichoic acid synthesis (n=24), unlinked, D-alanine substituted | 24 ATP + 24 D-Alanine + Isotetradecanoyllipoteichoic acid (n=24), linked, unsubstituted => 24 PPi + 24 AMP + 48 H+ + Isotetradecanoyllipoteichoic acid (n=24), linked, D-alanine substituted | cytosol | - | 1590_._378_._peg_._3310 | -
rxn12643_c: aminopeptidase | H2O + Ala-Leu => L-Alanine + L-Leucine | cytosol | 3.4.13.18 | 1590_._378_._peg_._1370 or 1590_._378_._peg_._628 | -
rxn05872_c: Secondary_alcohol:NAD+ oxidoreductase | NAD + Secondary alcohol <=> NADH + H+ + Ketone | cytosol | 1.1.1.1 | 1590_._378_._peg_._142 or 1590_._378_._peg_._1432 or 1590_._378_._peg_._2234 or 1590_._378_._peg_._285 or 1590_._378_._peg_._690 | -
rxn10299_c: myristoyl-lipoteichoic acid synthesis (n=24), linked, glucose substituted | 24 UDP-glucose + Myristoyllipoteichoic acid (n=24), linked, unsubstituted <=> 24 UDP + Myristoyllipoteichoic acid (n=24), linked, glucose substituted | cytosol | 2.4.1.52 | 1590_._378_._peg_._2409 or 1590_._378_._peg_._2410 or 1590_._378_._peg_._2411 or 1590_._378_._peg_._2416 | -
rxn13782_c: Protein biosynthesis | => Protein biosynthesis | cytosol | - | (1590_._378_._peg_._1737 or 1590_._378_._peg_._334) and (1590_._378_._peg_._1770 or 1590_._378_._peg_._604) and (1590_._378_._peg_._2631 or 1590_._378_._peg_._759) and 1590_._378_._peg_._108 and 1590_._378_._peg_._110 and 1590_._378_._peg_._112 and 1590_._378_._peg_._119 and 1590_._378_._peg_._1662 and 1590_._378_._peg_._1664 and 1590_._378_._peg_._1665 and 1590_._378_._peg_._1692 and 1590_._378_._peg_._1697 and 1590_._378_._peg_._1729 and 1590_._378_._peg_._1764 and 1590_._378_._peg_._1765 and 1590_._378_._peg_._1775 and 1590_._378_._peg_._1776 and 1590_._378_._peg_._2168 and 1590_._378_._peg_._2290 and 1590_._378_._peg_._2351 and 1590_._378_._peg_._2405 and 1590_._378_._peg_._2430 and 1590_._378_._peg_._2453 and 1590_._378_._peg_._2970 and 1590_._378_._peg_._2978 and 1590_._378_._peg_._3087 and 1590_._378_._peg_._3088 and 1590_._378_._peg_._3162 and 1590_._378_._peg_._3179 and 1590_._378_._peg_._3280 and 1590_._378_._peg_._3281 and 1590_._378_._peg_._3289 and 1590_._378_._peg_._3296 and 1590_._378_._peg_._3297 and 1590_._378_._peg_._3345 and 1590_._378_._peg_._342 and 1590_._378_._peg_._343 and 1590_._378_._peg_._347 and 1590_._378_._peg_._348 and 1590_._378_._peg_._349 and 1590_._378_._peg_._350 and 1590_._378_._peg_._351 and 1590_._378_._peg_._352 and 1590_._378_._peg_._353 and 1590_._378_._peg_._354 and 1590_._378_._peg_._355 and 1590_._378_._peg_._356 and 1590_._378_._peg_._357 and 1590_._378_._peg_._358 and 1590_._378_._peg_._359 and 1590_._378_._peg_._360 and 1590_._378_._peg_._361 and 1590_._378_._peg_._362 and 1590_._378_._peg_._363 and 1590_._378_._peg_._364 and 1590_._378_._peg_._365 and 1590_._378_._peg_._366 and 1590_._378_._peg_._370 and 1590_._378_._peg_._371 and 1590_._378_._peg_._373 and 1590_._378_._peg_._385 and 1590_._378_._peg_._386 and 1590_._378_._peg_._445 and 1590_._378_._peg_._446 and 1590_._378_._peg_._447 and 1590_._378_._peg_._593 and 1590_._378_._peg_._594 and 1590_._378_._peg_._625 and 1590_._378_._peg_._627 and 1590_._378_._peg_._648 and 1590_._378_._peg_._656 and 1590_._378_._peg_._667 and 1590_._378_._peg_._671 | -
rxn08310_c: CDP-diacylglycerol synthetase (n-C16:1) | CTP + 1,2-dihexadec-9-enoyl-sn-glycerol 3-phosphate <=> PPi + H+ + CDP-1,2-dihexadec-9-enoylglycerol | cytosol | 2.7.7.41 | 1590_._378_._peg_._3340 | -
rxn10224_c: anteisopentadecanoyl-phosphatidate cytidylyltransferase | CTP + 1,2-dianteisopentadecanoyl-sn-glycerol 3-phosphate <=> PPi + H+ + CDP-1,2-dianteisopentadecanoylglycerol | cytosol | 2.7.7.41 | 1590_._378_._peg_._3340 | -
rxn10316_c: palmitoyl-lipoteichoic acid synthesis (n=24), unlinked, D-alanine substituted | 24 ATP + 24 D-Alanine + Palmitoyllipoteichoic acid (n=24), linked, unsubstituted => 24 PPi + 24 AMP + 48 H+ + Palmitoyllipoteichoic acid (n=24), linked, D-alanine substituted | cytosol | - | 1590_._378_._peg_._3310 | -
rxn10324_c: isohexadecanoyl-lipoteichoic acid synthesis (n=24), unlinked, D-alanine substituted | 24 ATP + 24 D-Alanine + Isohexadecanoyllipoteichoic acid (n=24), linked, unsubstituted => 24 PPi + 24 AMP + 48 H+ + Isohexadecanoyllipoteichoic acid (n=24), linked, D-alanine substituted | cytosol | - | 1590_._378_._peg_._3310 | -
rxn09989_c: Maltodextrin glucosidase (dextrin) | 5 H2O + Dextrin => 6 D-Glucose | cytosol | - | 1590_._378_._peg_._1303 or 1590_._378_._peg_._1318 or 1590_._378_._peg_._1321 or 1590_._378_._peg_._175 | -
rxn10305_c: anteisopentadecanoyl-lipoteichoic acid synthesis (n=24), linked, glucose substituted | 24 UDP-glucose + Anteisopentadecanoyllipoteichoic acid (n=24), linked, unsubstituted <=> 24 UDP + Anteisopentadecanoyllipoteichoic acid (n=24), linked, glucose substituted | cytosol | 2.4.1.52 | 1590_._378_._peg_._2409 or 1590_._378_._peg_._2410 or 1590_._378_._peg_._2411 or 1590_._378_._peg_._2416 | -
rxn02737_c: UDPglucosamine 4-epimerase | UDP-glucosamine <=> UDP-galactosamine | cytosol | 5.1.3.16 | 1590_._378_._peg_._1187 or 1590_._378_._peg_._1979 or 1590_._378_._peg_._3069 | -
rxn08025_c: Arbutin 6-phosphate glucohydrolase | H2O + Arbutin-6P <=> D-glucose-6-phosphate + Quinol | cytosol | 3.2.1.86 | 1590_._378_._peg_._2341 or 1590_._378_._peg_._250 or 1590_._378_._peg_._3023 or 1590_._378_._peg_._3173 or 1590_._378_._peg_._885 or 1590_._378_._peg_._886 | -
rxn04020_c: trehalose 6-phosphate:phosphate b-D-glucosyltransferase | Phosphate + Trehalose 6-phosphate <=> D-glucose-6-phosphate + beta-D-Glucose 1-phosphate | cytosol | 2.4.1.216 | 1590_._378_._peg_._91 | -
rxn09992_c: 6-phospho-beta-glucosidase | H2O + Salicin-6P => D-glucose-6-phosphate + Saligenin | cytosol | - | 1590_._378_._peg_._2341 or 1590_._378_._peg_._250 or 1590_._378_._peg_._3023 or 1590_._378_._peg_._3173 or 1590_._378_._peg_._885 or 1590_._378_._peg_._886 | -
rxn00265_c: citrate oxaloacetate-lyase (forming acetate from the pro-S carboxymethyl group of citrate) | Citrate <=> Acetate + Oxaloacetate | cytosol | 4.1.3.6 | 1590_._378_._peg_._410 or 1590_._378_._peg_._411 or 1590_._378_._peg_._409 | -
rxn01754_c: ATP:erythritol 4-phosphotransferase | ATP + Phycite <=> ADP + D-Erythritol 4-phosphate | cytosol | 2.7.1.27 | 1590_._378_._peg_._2735 or 1590_._378_._peg_._3114 | -
rxn05460_c: 3-Oxooctodecanoyl-ACP:malonyl-[acyl-carrier-protein] C-acyltransferase (decarboxylating) | hexadecanoyl-acp + Malonyl-acyl-carrierprotein- => CO2 + ACP + 3-Oxooctodecanoyl-ACP | cytosol | 2.3.1.0 | (1590_._378_._peg_._1794 or 1590_._378_._peg_._696) and 1590_._378_._peg_._700 | -
rxn04132_c: rxn04132 | H2O + 5-Hydroxyisourate => CO2 + H+ + (R)-Allantoin | cytosol | - | - | -
rxn08793_c: L-Lactate dehydrogenase (menaquinone) | L-Lactate + Menaquinone 8 => Pyruvate + Menaquinol 8 | cytosol | 1.1.2.3 | 1590_._378_._peg_._1704 or 1590_._378_._peg_._1846 or 1590_._378_._peg_._2955 or 1590_._378_._peg_._3131 or 1590_._378_._peg_._404 | -
rxn10323_c: anteisopentadecanoyl-lipoteichoic acid synthesis (n=24), unlinked, D-alanine substituted | 24 ATP + 24 D-Alanine + Anteisopentadecanoyllipoteichoic acid (n=24), linked, unsubstituted => 24 PPi + 24 AMP + 47 H+ + Anteisopentadecanoyllipoteichoic acid (n=24), linked, D-alanine substituted | cytosol | - | 1590_._378_._peg_._3310 | -
rxn03378_c: Se-Adenosylselenohomocysteine hydrolase | H2O + Se-Adenosylselenohomocysteine <=> Adenosine + Selenohomocysteine | cytosol | 3.3.1.1 | 1590_._378_._peg_._685 | -
rxn03380_c: L-Serine hydro-lyase (adding homocysteine) | L-Serine + Selenohomocysteine <=> H2O + Selenocystathionine | cytosol | 4.2.1.22 | 1590_._378_._peg_._1369 | -
rxn06197_c: ATP:protein-L-histidine N(pi)-phosphotransferase | ATP + Protein histidine <=> ADP + H+ + Protein N-pros-phosphohistidine | cytosol | 2.7.13.1 | 1590_._378_._peg_._1337 or 1590_._378_._peg_._1415 or 1590_._378_._peg_._2200 | -
rxn10303_c: isotetradecanoyl-lipoteichoic acid synthesis (n=24), linked, glucose substituted | 24 UDP-glucose + Isotetradecanoyllipoteichoic acid (n=24), linked, unsubstituted <=> 24 UDP + Isotetradecanoyllipoteichoic acid (n=24), linked, glucose substituted | cytosol | 2.4.1.52 | 1590_._378_._peg_._2409 or 1590_._378_._peg_._2410 or 1590_._378_._peg_._2411 or 1590_._378_._peg_._2416 | -
rxn08312_c: CDP-diacylglycerol synthetase (n-C18:1) | CTP + 1,2-dioctadec-11-enoyl-sn-glycerol 3-phosphate <=> PPi + H+ + CDP-1,2-dioctadec-11-enoylglycerol | cytosol | 2.7.7.41 | 1590_._378_._peg_._3340 | -
rxn06750_c: rxn06750 | CMP-N-acetylneuraminate + GM2 <=> CMP + H+ + GD2 | cytosol | 2.4.99.8 | 1590_._378_._peg_._635 | -
rxn08309_c: CDP-diacylglycerol synthetase (n-C16:0) | CTP + 1,2-dihexadecanoyl-sn-glycerol 3-phosphate <=> PPi + H+ + CDP-1,2-dihexadecanoylglycerol | cytosol | 2.7.7.41 | 1590_._378_._peg_._3340 | -
rxn08655_c: Glycolate oxidase | Glycolate + Ubiquinone-8 <=> Glyoxalate + Ubiquinol-8 | cytosol | - | 1590_._378_._peg_._1397 | -
rxn05734_c: aldehyde dehydrogenase (glyoxylate, NAD) | H2O + NAD + Glyoxalate <=> NADH + 2 H+ + Oxalate | cytosol | - | 1590_._378_._peg_._70 | -
rxn03892_c: PPTT | Isopentenyldiphosphate + pendp => PPi + H+ + all-trans-Hexaprenyl diphosphate | cytosol | 2.5.1.-, 2.5.1.33 | (1590_._378_._peg_._374 or 1590_._378_._peg_._435) or 1590_._378_._peg_._375 | -
rxn03891_c: trans-hexaprenyltranstransferase | Isopentenyldiphosphate + all-trans-Hexaprenyl diphosphate => PPi + H+ + all-trans-Heptaprenyl diphosphate | cytosol | 2.5.1.-, 2.5.1.30 | (1590_._378_._peg_._374 or 1590_._378_._peg_._435) and 1590_._378_._peg_._375 | -
rxn12008_c: rxn12008 | Isopentenyldiphosphate + all-trans-Heptaprenyl diphosphate => PPi + H+ + Farnesylfarnesylgeraniol | cytosol | 2.5.1.- | - | -
rxn05445_c: 4-methyl-trans-pent-2-enoyl-ACP:NAD+ oxidoreductase (A-specific) | NADH + H+ + 4-methyl-trans-pent-2-enoyl-ACP => NAD + 4-methyl-pentanoyl-ACP | cytosol | 1.3.1.0 | 1590_._378_._peg_._706 | -
rxn05413_c: 4-methyl-pentanoyl-ACP:malonyl-[acyl-carrier-protein] C-acyltransferase (decarboxylating) | Malonyl-acyl-carrierprotein- + 4-methyl-pentanoyl-ACP => CO2 + ACP + 6-methyl-3-oxo-heptanoyl-ACP | cytosol | 2.3.1.0 | (1590_._378_._peg_._1794 or 1590_._378_._peg_._696) and 1590_._378_._peg_._700 | -
rxn05449_c: 12-methyl-trans-tridec-2-enoyl-ACP:NAD+ oxidoreductase (A-specific) | NADH + H+ + 12-methyl-trans-tridec-2-enoyl-ACP => NAD + 12-methyl-tridecanoyl-ACP | cytosol | 1.3.1.0 | 1590_._378_._peg_._706 | -
rxn05429_c: 12-methyl-tridecanoyl-ACP:malonyl-[acyl-carrier-protein] C-acyltransferase (decarboxylating) | Malonyl-acyl-carrierprotein- + 12-methyl-tridecanoyl-ACP => CO2 + ACP + 14-methyl-3-oxo-pentadecanoyl-ACP | cytosol | 2.3.1.0 | (1590_._378_._peg_._1794 or 1590_._378_._peg_._696) and 1590_._378_._peg_._700 | -
rxn06870_c: [Protein]-L-serine epimerase | Protein serine <=> [Protein]-D-serine | cytosol | 5.1.1.16 | 1590_._378_._peg_._2176 | -
rxn00773_c: ADP:D-ribose-5-phosphate adenylyltransferase | ADP + ribose-5-phosphate <=> Phosphate + ADPribose | cytosol | 2.7.7.35 | 1590_._378_._peg_._1844 | -
rxn06728_c: CMP-N-acetylneuraminate:alpha-N-acetylneuraminyl-2,3-beta-D-galactoside alpha-2,8-N-acetylneuraminyltransferase | CMP-N-acetylneuraminate + alpha-N-Acetylneuraminyl-2,3-beta-D-galactosyl-R <=> CMP + H+ + alpha-N-Acetylneuraminyl-2,8-alpha-N-acetylneuraminyl-2,3-beta-D- galactosyl-R | cytosol | 2.4.99.8 | 1590_._378_._peg_._635 | -
rxn10306_c: isohexadecanoyl-lipoteichoic acid synthesis (n=24), linked, glucose substituted | 24 UDP-glucose + Isohexadecanoyllipoteichoic acid (n=24), linked, unsubstituted <=> 24 UDP + Isohexadecanoyllipoteichoic acid (n=24), linked, glucose substituted | cytosol | 2.4.1.52 | 1590_._378_._peg_._2409 or 1590_._378_._peg_._2410 or 1590_._378_._peg_._2411 or 1590_._378_._peg_._2416 | -
rxn02391_c: Lysolecithin 2,3-acylmutase | 3-Lysolecithin <=> 2-Lysolecithin | cytosol | 5.4.1.1 | 1590_._378_._peg_._2115 | -
rxn06322_c: ADP:alpha-D-aldose-1-phosphate adenylyltransferase | ADP + beta-L-Aldose 1-phosphate <=> Phosphate + H+ + ADP-aldose | cytosol | 2.7.7.36 | 1590_._378_._peg_._2360 | -
rxn10223_c: isopentadecanoyl-phosphatidate cytidylyltransferase | CTP + 1,2-diisopentadecanoyl-sn-glycerol 3-phosphate <=> PPi + H+ + CDP-1,2-diisopentadecanoylglycerol | cytosol | 2.7.7.41 | 1590_._378_._peg_._3340 | -
rxn01241_c: Dihydrolipoamide:NAD+ oxidoreductase | NAD + Dihydrolipoamide <=> NADH + H+ + Lipoamide | cytosol | 1.8.1.4 | 1590_._378_._peg_._2481 | -
rxn08656_c: Glycolate oxidase | Glycolate + Menaquinone 8 => Glyoxalate + Menaquinol 8 | cytosol | - | 1590_._378_._peg_._1397 | -
rxn00608_c: 6-phospho-beta-D-glucosyl-(1->4)-D-glucose 6-phosphoglucohydrolase | H2O + cellobiose 6-phoshate => D-Glucose + D-glucose-6-phosphate | cytosol | 3.2.1.86 | (1590_._378_._peg_._2341 or 1590_._378_._peg_._250 or 1590_._378_._peg_._3023 or 1590_._378_._peg_._3173 or 1590_._378_._peg_._885 or 1590_._378_._peg_._886) or (1590_._378_._peg_._2341 or 1590_._378_._peg_._250 or 1590_._378_._peg_._3023 or 1590_._378_._peg_._3173 or 1590_._378_._peg_._885 or 1590_._378_._peg_._886) | -
rxn05447_c: 8-methyl-trans-non-2-enoyl-ACP:NAD+ oxidoreductase (A-specific) | NADH + H+ + 8-methyl-trans-non-2-enoyl-ACP => NAD + 8-methyl-nonanoyl-ACP | cytosol | 1.3.1.0 | 1590_._378_._peg_._706 | -
rxn05421_c: 8-methyl-nonanoyl-ACP:malonyl-[acyl-carrier-protein] C-acyltransferase (decarboxylating) | Malonyl-acyl-carrierprotein- + 8-methyl-nonanoyl-ACP => CO2 + ACP + 10-methyl-3-oxo-undecanoyl-ACP | cytosol | 2.3.1.0 | (1590_._378_._peg_._1794 or 1590_._378_._peg_._696) and 1590_._378_._peg_._700 | -
rxn03409_c: Undecaprenyl-diphospho-N-acetylmuramoyl-(N-acetylglucosamine)- | ATP + NH3 + Undecaprenyl-diphospho-N-acetylmuramoyl--N-acetylglucosamine-L-ala-D-glu-meso-2-6-diaminopimeloyl-D-ala-D-ala => ADP + Phosphate + H+ + Undecaprenyl-diphospho-N-acetylmuramoyl-(N-acetylglucosamine)-L-alanyl-D-glutaminyl-meso-2,6-diaminopimeloyl-D-alanyl-D-alanine | cytosol | 6.3.1.2 | 1590_._378_._peg_._616 | -
rxn10052_c: adenylate kinase (Inorganic triphosphate) | AMP + Triphosphate <=> ADP + PPi | cytosol | - | 1590_._378_._peg_._368 | -
rxn04133_c: rxn04133 | H2O + 5-Hydroxyisourate => CO2 + H+ + Allantoin | cytosol | - | - | -
rxn00231_c: Acetamide amidohydrolase | H2O + Acetamide => NH3 + Acetate | cytosol | 3.5.1.4 | 1590_._378_._peg_._3180 | -
rxn09296_c: hydrogen peroxide reductase (thioredoxin) | H2O2 + trdrd => 2 H2O + trdox | cytosol | 1.11.1.- | Thioredoxin or Thioredoxin or Thioredoxin | -
rxn05464_c: trans-Octodec-2-enoyl-ACP:NAD+ oxidoreductase (A-specific) | NADH + H+ + trans-Octodec-2-enoyl-ACP => NAD + Octodecanoyl-ACP | cytosol | 1.3.1.0 | 1590_._378_._peg_._706 | -
rxn08307_c: CDP-diacylglycerol synthetase (n-C14:0) | CTP + 1,2-ditetradecanoyl-sn-glycerol 3-phosphate <=> PPi + H+ + CDP-1,2-ditetradecanoylglycerol | cytosol | 2.7.7.41 | 1590_._378_._peg_._3340 | -
rxn08657_c: Glycolate oxidase | Glycolate + 2-Demethylmenaquinone 8 => Glyoxalate + 2-Demethylmenaquinol 8 | cytosol | - | 1590_._378_._peg_._1397 | -
rxn00905_c: 2-dehydropantoate formaldehyde-lyase (3-methyl-2-oxobutanoate-forming) | 2-Dehydropantoate <=> Formaldehyde + 3-Methyl-2-oxobutanoate | cytosol | 2.1.2.11, 4.1.2.12 | 1590_._378_._peg_._938 | -
rxn03618_c: formaldehyde:NAD+ oxidoreductase (mycothiol-formylating) | NAD + Formaldehyde + Mycothiol <=> NADH + H+ + S-Formylmycothiol | cytosol | 1.2.1.-, 1.2.1.66 | 1590_._378_._peg_._1045 | -
rxn11584_c: rxn11584 | H2O + Aryl dialkyl phosphate <=> H+ + Phenol + Dialkyl phosphate | cytosol | 3.1.8.1 | 1590_._378_._peg_._1189 | -
rxn12224_c: 2-octaprenyl-6-methoxyphenol hydroxylase | O2 + 2-Octaprenyl-6-methoxyphenol => H2O + 2-Octaprenyl-6-methoxy-1,4-benzoquinone | cytosol | - | - | -
rxn10192_c: CDP-glycerol:poly(glycerophosphate) glycerophosphotransferase | 45 CDPglycerol + N-Acetyl-beta-D-mannosaminyl-1,4-N-acetyl-D- glucosaminyldiphosphoundecaprenol => 45 CMP + 45 H+ + Prenol-45n teichoic acid | cytosol | 2.7.8.12 | - | -
rxn10193_c: Poly(glycerol-phosphate) alpha-glucosyltransferase | 45 UDP-glucose + Prenol-45n teichoic acid <=> 45 UDP + Prenol-45n teichoic acid-glucose substituted | cytosol | 2.4.1.52 | 1590_._378_._peg_._2409 or 1590_._378_._peg_._2410 or 1590_._378_._peg_._2411 or 1590_._378_._peg_._2416 | -
rxn10191_c: D-alanine-poly(phosphoribitol) ligase | 45 ATP + 45 D-Alanine + Prenol-45n teichoic acid => 45 PPi + 45 AMP + 90 H+ + Prenol-45n teichoic acid-alanine substituted | cytosol | 6.1.1.13 | 1590_._378_._peg_._3310 and 1590_._378_._peg_._3312 and 1590_._378_._peg_._3313 | -
rxn10197_c: TECA4S | H2O + 30 UDP-glucose + 30 UDP-N-acetyl-D-galactosamine => 30 UDP + 30 H+ + 30 UMP + tcam | cytosol | - | - | -
rxn08850_c: Lysophospholipase L2 (2-acylglycerophosphoglycerol, n-C18:0) | H+ + ocdca + Glycerophosphoglycerol => H2O + 2-Acyl-sn-glycero-3-phosphoglycerol octadecanoyl | cytosol | 3.1.1.5 | - | -
rxn09142_c: Phospholipase A1 (phosphatidylglycerol, n-C18:0) (periplasm) | H+ + ocdca + 2-Acyl-sn-glycero-3-phosphoglycerol octadecanoyl => H2O + Phosphatidylglycerol dioctadecanoyl | cytosol | 3.1.1.32 | - | -
rxn10336_c: stearoyl-cardiolipin synthase | 2 Phosphatidylglycerol dioctadecanoyl => Glycerol + Stearoylcardiolipin (B. subtilis) | cytosol | - | - | -
rxn13399_c: Squalene epoxidase, endoplasmic reticular (NAD) | H2O + NAD + Squalene 2,3-oxide => NADH + O2 + H+ + Supraene | cytosol | - | - | -
rxn00137_c: Adenosine 3',5'-bisphosphate 3'-phosphohydrolase | H2O + Adenosine 3-5-bisphosphate => Phosphate + AMP | cytosol | 3.1.3.7 | - | -
rxn12225_c: 2-octaprenylphenol hydroxylase | O2 + 2 2-Octaprenylphenol => 2 2-Octaprenyl-6-hydroxyphenol | cytosol | - | - | -
rxn11944_c: Methyltransferase | S-Adenosyl-L-methionine + Tetrahydropteroyltri-L-glutamate => S-Adenosyl-homocysteine + H+ + 5-Methyltetrahydropteroyltri-L-glutamate | cytosol | 2.1.1.- | 1590_._378_._peg_._2363 or 1590_._378_._peg_._2776 | -
rxn06372_c: S-Adenosyl-L-methionine:unsaturated-phospholipid methyltransferase (methenylating) | S-Adenosyl-L-methionine + Phospholipid olefinic fatty acid <=> S-Adenosyl-homocysteine + H+ + Phospholipid methylene fatty acid | cytosol | 2.1.1.16 | 1590_._378_._peg_._2020 | -
rxn13661_c: S-adenosylmethione:2-demthylmenaquinone methyltransferase (menaquinone 7) | S-Adenosyl-homocysteine + H+ + Menaquinone 7 => S-Adenosyl-L-methionine + 2dmmq7 | cytosol | - | - | -
rxn05267_c: 1,4-dihydroxy-2-naphthoate octaprenyltransferase | NADH + CO2 + PPi + H+ + 2dmmq7 => NAD + 1-4-Dihydroxy-2-naphthoate + all-trans-Heptaprenyl diphosphate | cytosol | - | - | -
rxn12158_c: ADP:alpha-D-aldose-1-phosphate adenylyltransferase | ADP + Glucose-1-phosphate <=> Phosphate + ADPglucose | cytosol | 2.7.7.36 | 1590_._378_._peg_._2360 | -
rxn08615_c: glycogen synthase (ADPGlc) | ADPglucose + glycogen(n-1) <=> ADP + Glycogen | cytosol | 2.4.1.21 | 1590_._378_._peg_._97 | -
rxn05740_c: 1,4-alpha-glucan-branching enzyme | Phosphate + Glycogen <=> Glucose-1-phosphate + glycogen(n-1) | cytosol | - | 1590_._378_._peg_._96 | -
rxn06672_c: biotin-carboxyl-carrier-protein:carbon-dioxide ligase (ADP-forming) | ATP + H2CO3 + Holo-[carboxylase] <=> ADP + Phosphate + H+ + Carboxybiotin-carboxyl-carrier protein | cytosol | 6.3.4.14 | (1590_._378_._peg_._1440 or 1590_._378_._peg_._2718) and (1590_._378_._peg_._1792 or 1590_._378_._peg_._703) | -
rxn06673_c: Acetyl-CoA:carbon-dioxide ligase (ADP-forming) | Acetyl-CoA + Carboxybiotin-carboxyl-carrier protein => Malonyl-CoA + Holo-[carboxylase] | cytosol | 6.4.1.2 | (1590_._378_._peg_._1790 or 1590_._378_._peg_._705) and (1590_._378_._peg_._1791 or 1590_._378_._peg_._704) | -